Cardiolipin Biosynthesis CL(i-12:0/13:0/i-16:0/22:0) (SMP0306288)

Organism: Mus musculus
Category: Metabolite Pathway / Metabolic

Summary
Cardiolipin (CL) is an important component of the inner mitochondrial membrane where it constitutes about 20% of the total lipid composition. It is essential for the optimal function of numerous enzymes that are involved in mitochondrial energy metabolism (Wikipedia). Cardiolipin biosynthesis occurs mainly in the mitochondria, but there also exists an alternative synthesis route for CDP-diacylglycerol that takes place in the endoplasmic reticulum. This second route may supplement this pathway. All membrane-localized enzymes are coloured dark green in the image. First, dihydroxyacetone phosphate (or glycerone phosphate) from glycolysis is used by the cytosolic enzyme glycerol-3-phosphate dehydrogenase [NAD(+)] to synthesize sn-glycerol 3-phosphate. Second, the mitochondrial outer membrane enzyme glycerol-3-phosphate acyltransferase esterifies an acyl-group to the sn-1 position of sn-glycerol 3-phosphate to form 1-acyl-sn-glycerol 3-phosphate (lysophosphatidic acid or LPA). Third, the enzyme 1-acyl-sn-glycerol-3-phosphate acyltransferase converts LPA into phosphatidic acid (PA or 1,2-diacyl-sn-glycerol 3-phosphate) by esterifying an acyl-group to the sn-2 position of the glycerol backbone. PA is then transferred to the inner mitochondrial membrane to continue cardiolipin synthesis. Fourth, magnesium-dependent phosphatidate cytidylyltransferase catalyzes the conversion of PA into CDP-diacylglycerol. Fifth, CDP-diacylglycerol--glycerol-3-phosphate 3-phosphatidyltransferase synthesizes phosphatidylglycerophosphate (PGP). Sixth, phosphatidylglycerophosphatase and protein-tyrosine phosphatase dephosphorylates PGP to form phosphatidylglycerol (PG). Last, cardiolipin synthase catalyzes the synthesis of cardiolipin by transferring a phosphatidyl group from a second CDP-diacylglycerol to PG. It requires a divalent metal cation cofactor.

References
PMID 3027100, PMID 3755721, PMID 3015943, PMID 1721057, PMID 16682971, PMID 16141072